A KEGG organism pathway
Organism: Xanthomonas cucurbitae (Prokaryotes > Bacteria > other Gammaproteobacteria > Xanthomonas)
The steps and any description are KEGG's general ones. This genome's genes are matched to them by orthology.
Only part of this genome's gene assignments is listed here. (part 8 of 8)

Further reactions:
* Cardiolipin <=> Phosphatidylglycerol. 2 Phosphatidylglycerol <=> Cardiolipin + Glycerol (R07390, EC 2.7.8.-). Catalysed by cardiolipin synthase A/B: cls (EBN15_00075), cls (EBN15_00770).
* D-Glucose 6-phosphate <=> D-Glucose. ATP + D-Glucose <=> ADP + D-Glucose 6-phosphate (R00299, EC 2.7.1.2). Catalysed by glucokinase: EBN15_11100, EBN15_13400.
* Lactosylceramide <=> Glucosylceramide. Lactosylceramide + H2O <=> Glucosylceramide + D-Galactose (R03355, EC 3.2.1.23). Catalysed by beta-galactosidase: EBN15_05435, EBN15_19740.
* Glutathione <=> Cys-Gly. Glutathione + H2O <=> Cys-Gly + L-Glutamate (R00494, EC 3.4.19.13). Catalysed by gamma-glutamyltranspeptidase / glutathione hydrolase: ggt (EBN15_09715), ggt (EBN15_15420).
* Cys-Gly <=> Glycine + L-Cysteine. Cys-Gly + H2O <=> L-Cysteine + Glycine (R00899, EC 3.4.11.1). Catalysed by leucyl aminopeptidase: EBN15_02575, EBN15_18550.
* Glutathione <=> (5-L-Glutamyl)-L-amino acid. Glutathione + L-Amino acid <=> Cys-Gly + (5-L-Glutamyl)-L-amino acid (R01262, EC 2.3.2.2). Catalysed by gamma-glutamyltranspeptidase / glutathione hydrolase: ggt.
* Glutathione <=> R-S-Glutathione. RX + Glutathione <=> Halide + R-S-Glutathione (R03522, EC 2.5.1.18). Catalysed by glutathione S-transferase: EBN15_03955, EBN15_06220, EBN15_10400, EBN15_14070.
* R-S-Glutathione <=> R-S-Cysteinylglycine. R-S-Glutathione + H2O <=> R-S-Cysteinylglycine + L-Glutamate (R03916, EC 2.3.2.2). Catalysed by gamma-glutamyltranspeptidase / glutathione hydrolase: ggt.
* R-S-Cysteinylglycine <=> S-Substituted L-cysteine. R-S-Cysteinylglycine + H2O <=> S-Substituted L-cysteine + Glycine (R04951, EC 3.4.11.1). Catalysed by leucyl aminopeptidase: EBN15_02575, EBN15_18550.
* Glutathione disulfide <=> Glutathione. 2 Glutathione + NADP+ <=> Glutathione disulfide + NADPH + H+ (R00115, EC 1.8.1.7). Catalysed by glutathione reductase (NADPH): EBN15_11800.
* Glutathione disulfide <=> Glutathione. Hydrogen peroxide + 2 Glutathione <=> Glutathione disulfide + 2 H2O (R00274, EC 1.11.1.9). Catalysed by glutathione peroxidase: EBN15_00305, EBN15_06130, EBN15_06540.
* Glutathione disulfide <=> Glutathione. 2 Glutathione + ROOH <=> Glutathione disulfide + H2O + ROH (R12578, EC 1.11.1.27). Catalysed by glutaredoxin/glutathione-dependent peroxiredoxin: EBN15_04590.
* L-Fucose <=> L-Fucono-1,5-lactone. L-Fucose + NAD+ <=> L-Fucono-1,5-lactone + NADH + H+ (R08926, EC 1.1.1.122). Catalysed by D-threo-aldose 1-dehydrogenase: EBN15_00650.
* L-Fucono-1,5-lactone <=> L-Fuconate. L-Fucono-1,5-lactone + H2O <=> L-Fuconate (R10689, EC 3.1.1.120). Catalysed by L-fucono-1,5-lactonase: EBN15_00645.
* Nitroalkane <=> Nitrite. Ethylnitronate + Oxygen + Reduced FMN <=> Acetaldehyde + Nitrite + FMN + H2O (R00025, EC 1.13.12.16). Catalysed by nitronate monooxygenase: EBN15_05285.
* Peptide <=> L-Proline. Peptide + H2O <=> L-Proline + Peptide (R00135, EC 3.4.11.5). Catalysed by proline iminopeptidase: pip (EBN15_03490).
* 4-Hydroxy-2-oxoglutarate <=> Glyoxylate. 4-Hydroxy-2-oxoglutarate <=> Pyruvate + Glyoxylate (R00470, EC 4.1.3.42). Catalysed by 2-dehydro-3-deoxyphosphogluconate aldolase / (4S)-4-hydroxy-2-oxoglutarate aldolase: EBN15_11085.
* L-Asparagine <=> L-Aspartate. L-Asparagine + H2O <=> L-Aspartate + Ammonia (R00485, EC 3.5.1.1). Catalysed by L-asparaginase: EBN15_03590; L-asparaginase / beta-aspartyl-peptidase: EBN15_19005.
* L-Asparagine <=> L-Aspartate. ATP + L-Aspartate + L-Glutamine + H2O <=> AMP + Diphosphate + L-Asparagine + L-Glutamate (R00578, EC 6.3.5.4). Catalysed by asparagine synthase (glutamine-hydrolysing): EBN15_06030, asnB (EBN15_06225).
* ITP <=> IMP. ITP + H2O <=> IMP + Diphosphate (R00720, EC 3.6.1.66). Catalysed by XTP/dITP diphosphohydrolase: rdgB.
* ITP <=> IDP. ATP + IDP <=> ADP + ITP (R00722, EC 2.7.4.6). Catalysed by nucleoside-diphosphate kinase: EBN15_11450.
* Ethanol <=> Acetaldehyde. Ethanol + NADP+ <=> Acetaldehyde + NADPH + H+ (R00746, EC 1.1.1.2). Catalysed by alcohol dehydrogenase (NADP+): EBN15_00150.
* Ethanol <=> Acetaldehyde. Ethanol + NAD+ <=> Acetaldehyde + NADH + H+ (R00754, EC 1.1.1.1). Catalysed by S-(hydroxymethyl)glutathione dehydrogenase / alcohol dehydrogenase: EBN15_15740.
* D-Sorbitol <=> D-Fructose. D-Sorbitol + NAD+ <=> D-Fructose + NADH + H+ (R00875, EC 1.1.1.-). Catalysed by galactitol 2-dehydrogenase / sorbitol dehydrogenase: EBN15_15145.
* D-Ribose <=> D-Ribose 5-phosphate. ATP + D-Ribose <=> ADP + D-Ribose 5-phosphate (R01051, EC 2.7.1.15). Catalysed by ribokinase: EBN15_03130.
* ADP-ribose <=> D-Ribose 5-phosphate. ADP-ribose + H2O <=> AMP + D-Ribose 5-phosphate (R01054, EC 3.6.1.13, 3.6.1.-). Catalysed by ADP-ribose diphosphatase: EBN15_03500; ADP compounds hydrolase: nudE (EBN15_13385).
* O-Acetyl-L-homoserine <=> L-Homocysteine. O-Acetyl-L-homoserine + Hydrogen sulfide <=> L-Homocysteine + Acetate (R01287, EC 2.5.1.49). Catalysed by O-acetylhomoserine (thiol)-lyase: EBN15_14050.
* 2-Oxosuccinamate <=> Oxaloacetate. 2-Oxosuccinamate + H2O <=> Oxaloacetate + Ammonia (R00348, EC 3.5.1.3). Catalysed by omega-amidase: EBN15_10705.
* 5-Methylcytosine <=> Thymine. 5-Methylcytosine + H2O <=> Thymine + Ammonia (R01411, EC 3.5.4.1). Catalysed by cytosine/creatinine deaminase: EBN15_16210.
* 1,4-beta-D-Xylan <=> D-Xylose. D-Xylose + 1,4-beta-D-Xylan <=> 1,4-beta-D-Xylan + H2O (R01433, EC 3.2.1.37). Catalysed by xylan 1,4-beta-xylosidase: EBN15_19615.
* D-Xylose <=> D-Xylulose (R01432, EC 5.3.1.5). Catalysed by xylose isomerase: xylA.
* Cob(I)alamin <=> Cobamide coenzyme. ATP + Cob(I)alamin <=> Triphosphate + Cobamide coenzyme (R01492, EC 2.5.1.17). Catalysed by cob(I)alamin adenosyltransferase: EBN15_03345.
* Deoxycytidine <=> dCMP. dCMP + H2O <=> Deoxycytidine + Orthophosphate (R01664, EC 3.1.3.5). Catalysed by 5'-nucleotidase: EBN15_06780; 5'/3'-nucleotidase: surE.
* Pyridoxal <=> Pyridoxamine. Pyridoxamine + H2O + Oxygen <=> Pyridoxal + Ammonia + Hydrogen peroxide (R01710, EC 1.4.3.5). Catalysed by pyridoxamine 5'-phosphate oxidase: pdxH.
* Pyridoxal <=> Pyridoxine. Pyridoxine + Oxygen <=> Pyridoxal + Hydrogen peroxide (R01711, EC 1.4.3.5). Catalysed by pyridoxamine 5'-phosphate oxidase: pdxH.
* (R)-S-Lactoylglutathione <=> (R)-Lactate. (R)-S-Lactoylglutathione + H2O <=> Glutathione + (R)-Lactate (R01736, EC 3.1.2.6). Catalysed by hydroxyacylglutathione hydrolase: gloB (EBN15_04270).
* 2-Keto-D-gluconic acid <=> D-Gluconic acid. D-Gluconic acid + NADP+ <=> 2-Keto-D-gluconic acid + NADPH + H+ (R01739, EC 1.1.1.215). Catalysed by glyoxylate/hydroxypyruvate/2-ketogluconate reductase: EBN15_08515.
* O-Acetyl-L-homoserine <=> L-Homoserine. Acetyl-CoA + L-Homoserine <=> CoA + O-Acetyl-L-homoserine (R01776, EC 2.3.1.31). Catalysed by homoserine O-acetyltransferase/O-succinyltransferase: EBN15_10650, EBN15_13235.
* O-Acetyl-L-homoserine <=> L-Homocysteine. O-Acetyl-L-homoserine + Thiosulfate + Thioredoxin + H+ <=> L-Homocysteine + Sulfite + Thioredoxin disulfide + Acetate (R02026). Catalysed by cystathionine gamma-synthase: EBN15_13230; O-acetylhomoserine (thiol)-lyase: EBN15_14050.
* Arachidonate <=> Phosphatidylcholine. Phosphatidylcholine + H2O <=> 1-Acyl-sn-glycero-3-phosphocholine + Arachidonate (R01317, EC 3.1.1.4). Catalysed by phospholipase A1/A2: EBN15_06165.
* Nicotinamide-beta-riboside <=> Nicotinamide D-ribonucleotide. Nicotinamide D-ribonucleotide + H2O <=> Nicotinamide-beta-riboside + Orthophosphate (R02323, EC 3.1.3.5). Catalysed by 5'-nucleotidase: EBN15_06780; 5'/3'-nucleotidase: surE.
* Nicotinamide D-ribonucleotide <=> NAD+. NAD+ + H2O <=> AMP + Nicotinamide D-ribonucleotide (R00103, EC 3.6.1.22). Catalysed by NAD+ diphosphatase: EBN15_16760.
* Nicotinamide D-ribonucleotide <=> NAD+. ATP + Nicotinamide D-ribonucleotide <=> Diphosphate + NAD+ (R00137, EC 2.7.7.18). Catalysed by nicotinate-nucleotide adenylyltransferase: EBN15_11940.
* Nicotinamide D-ribonucleotide <=> Nicotinate D-ribonucleotide. Nicotinamide D-ribonucleotide + H2O <=> Nicotinate D-ribonucleotide + Ammonia (R02322, EC 3.5.1.42). Catalysed by nicotinamide-nucleotide amidase: EBN15_07465.
* 2,4-Diketo-3-deoxy-L-fuconate <=> (S)-Lactate. 2,4-Diketo-3-deoxy-L-fuconate + H2O <=> (S)-Lactate + Pyruvate (R10691, EC 3.7.1.26). Catalysed by 2,4-didehydro-3-deoxy-L-rhamnonate hydrolase: EBN15_00635.
* Deoxyuridine <=> dUMP. ATP + Deoxyuridine <=> ADP + dUMP (R02099, EC 2.7.1.21). Catalysed by thymidine kinase: EBN15_19845.
* Deoxyuridine <=> dUMP. dUMP + H2O <=> Deoxyuridine + Orthophosphate (R02102, EC 3.1.3.5). Catalysed by 5'-nucleotidase: EBN15_06780; 5'/3'-nucleotidase: surE.
* (R)-S-Lactoylglutathione <=> Methylglyoxal. (R)-S-Lactoylglutathione <=> Glutathione + Methylglyoxal (R02530, EC 4.4.1.5). Catalysed by lactoylglutathione lyase: gloA (EBN15_17205).
* 2-Deoxy-D-ribose 5-phosphate <=> Deoxyribose. 2-Deoxy-D-ribose 5-phosphate + ADP <=> Deoxyribose + ATP (R02750, EC 2.7.1.15). Catalysed by ribokinase: EBN15_03130.
* 3-Oxoacyl-[acyl-carrier protein] <=> (3R)-3-Hydroxyacyl-[acyl-carrier protein]. (3R)-3-Hydroxyacyl-[acyl-carrier protein] + NADP+ <=> 3-Oxoacyl-[acyl-carrier protein] + NADPH + H+ (R02767, EC 1.1.1.100). Catalysed by 3-oxoacyl-[acyl-carrier protein] reductase: fabG.
* (3R)-3-Hydroxyacyl-[acyl-carrier protein] <=> trans-2,3-Dehydroacyl-[acyl-carrier protein]. (3R)-3-Hydroxyacyl-[acyl-carrier protein] <=> trans-2,3-Dehydroacyl-[acyl-carrier protein] + H2O (R10208, EC 4.2.1.59). Catalysed by 3-hydroxyacyl-[acyl-carrier protein] dehydratase / trans-2-decenoyl-[acyl-carrier protein] isomerase: fabA; 3-hydroxyacyl-[acyl-carrier-protein] dehydratase: fabZ.
* UDP-N-acetylmuramoyl-L-alanyl-gamma-D-glutamyl-L-lysine <=> UDPMurNAc(oyl-L-Ala-D-gamma-Glu-L-Lys-D-Ala-D-Ala). ATP + UDP-N-acetylmuramoyl-L-alanyl-gamma-D-glutamyl-L-lysine + D-Alanyl-D-alanine <=> ADP + Orthophosphate + UDPMurNAc(oyl-L-Ala-D-gamma-Glu-L-Lys-D-Ala-D-Ala) (R04573, EC 6.3.2.10). Catalysed by UDP-N-acetylmuramoyl-tripeptide--D-alanyl-D-alanine ligase: murF.
* UDPMurNAc(oyl-L-Ala-D-gamma-Glu-L-Lys-D-Ala-D-Ala) <=> MurAc(oyl-L-Ala-D-gamma-Glu-L-Lys-D-Ala-D-Ala)-diphospho-undecaprenol. UDPMurNAc(oyl-L-Ala-D-gamma-Glu-L-Lys-D-Ala-D-Ala) + di-trans,poly-cis-Undecaprenyl phosphate <=> UMP + MurAc(oyl-L-Ala-D-gamma-Glu-L-Lys-D-Ala-D-Ala)-diphospho-undecaprenol (R05629, EC 2.7.8.13). Catalysed by phospho-N-acetylmuramoyl-pentapeptide-transferase: EBN15_02965.
* MurAc(oyl-L-Ala-D-gamma-Glu-L-Lys-D-Ala-D-Ala)-diphospho-undecaprenol <=> Undecaprenyl-diphospho-N-acetylmuramoyl-(N-acetylglucosamine)-L-alanyl-gamma-D-glutamyl-L-lysyl-D-alanyl-D-alanine. MurAc(oyl-L-Ala-D-gamma-Glu-L-Lys-D-Ala-D-Ala)-diphospho-undecaprenol + UDP-N-acetyl-alpha-D-glucosamine <=> Undecaprenyl-diphospho-N-acetylmuramoyl-(N-acetylglucosamine)-L-alanyl-gamma-D-glutamyl-L-lysyl-D-alanyl-D-alanine + UDP (R05662, EC 2.4.1.227). Catalysed by UDP-N-acetylglucosamine--N-acetylmuramyl-(pentapeptide) pyrophosphoryl-undecaprenol N-acetylglucosamine transferase: murG.
* XTP <=> Xanthosine 5'-phosphate. XTP + H2O <=> Xanthosine 5'-phosphate + Diphosphate (R02720, EC 3.6.1.66). Catalysed by XTP/dITP diphosphohydrolase: rdgB.
* Tropine <=> Tropinone. Tropine + NADP+ <=> Tropinone + NADPH + H+ (R02832, EC 1.1.1.206). Catalysed by tropinone reductase I: EBN15_17935.
* Pantetheine <=> Pantetheine 4'-phosphate. ATP + Pantetheine <=> ADP + Pantetheine 4'-phosphate (R02971, EC 2.7.1.33). Catalysed by type III pantothenate kinase: EBN15_18705.
* UDP-N-acetylmuramoyl-L-alanine <=> UDP-N-acetylmuramate. ATP + UDP-N-acetylmuramate + L-Alanine <=> ADP + Orthophosphate + UDP-N-acetylmuramoyl-L-alanine (R03193, EC 6.3.2.8). Catalysed by UDP-N-acetylmuramate--alanine ligase: EBN15_02980.
* O-Acetyl-L-homoserine <=> L-Cystathionine. O-Acetyl-L-homoserine + L-Cysteine <=> L-Cystathionine + Acetate (R03217, EC 2.5.1.48). Catalysed by cystathionine gamma-synthase: EBN15_13230.
* 2-Carboxy-2,5-dihydro-5-oxofuran-2-acetate <=> 3-Carboxy-cis,cis-muconate (R03307, EC 5.5.1.2). Catalysed by 3-carboxy-cis,cis-muconate cycloisomerase: EBN15_01845.
* 3-Carboxy-cis,cis-muconate <=> 3,4-Dihydroxybenzoate. 3,4-Dihydroxybenzoate + Oxygen <=> 3-Carboxy-cis,cis-muconate (R01631, EC 1.13.11.3). Catalysed by protocatechuate 3,4-dioxygenase, alpha subunit: pcaG (EBN15_01840); protocatechuate 3,4-dioxygenase, beta subunit: pcaH (EBN15_01835).
* 2-Carboxy-2,5-dihydro-5-oxofuran-2-acetate <=> 2-Oxo-2,3-dihydrofuran-5-acetate. 2-Carboxy-2,5-dihydro-5-oxofuran-2-acetate <=> 2-Oxo-2,3-dihydrofuran-5-acetate + CO2 (R03470, EC 4.1.1.44). Catalysed by 4-carboxymuconolactone decarboxylase: pcaC (EBN15_01855), pcaC (EBN15_14920).
* 3'-AMP <=> Adenosine. 3'-AMP + H2O <=> Adenosine + Orthophosphate (R01562, EC 3.1.3.6). Catalysed by 5'/3'-nucleotidase: surE.
* 3'-UMP <=> Uridine. 3'-UMP + H2O <=> Uridine + Orthophosphate (R01877, EC 3.1.3.6). Catalysed by 5'/3'-nucleotidase: surE.
* Carbamate <=> Carbamoyl phosphate. ATP + Carbamate <=> ADP + Carbamoyl phosphate (R01395, EC 6.3.5.5). Catalysed by carbamoyl-phosphate synthase large subunit: EBN15_07965; carbamoyl-phosphate synthase small subunit: EBN15_07950.
* D-Allose 6-phosphate <=> D-Allulose 6-phosphate (R09030, EC 5.3.1.6). Catalysed by ribose 5-phosphate isomerase B: EBN15_19410.
* L-Selenocysteine <=> L-Alanine + Hydrogen selenide. L-Selenocysteine + Reduced acceptor <=> Hydrogen selenide + L-Alanine + Acceptor (R03599, EC 4.4.1.16). Catalysed by cysteine desulfurase / selenocysteine lyase: EBN15_12665.
* Linoleate <=> Phosphatidylcholine. Phosphatidylcholine + H2O <=> 1-Acyl-sn-glycero-3-phosphocholine + Linoleate (R07064, EC 3.1.1.4). Catalysed by phospholipase A1/A2: EBN15_06165.
* Glutaminyl-tRNA <=> L-Glutamine. ATP + L-Glutamine + tRNA(Gln) <=> AMP + Diphosphate + Glutaminyl-tRNA (R03652, EC 6.1.1.18). Catalysed by glutaminyl-tRNA synthetase: EBN15_03430.
* 2-Dehydro-3-deoxy-L-fuconate <=> L-Fuconate. L-Fuconate <=> 2-Dehydro-3-deoxy-L-fuconate + H2O (R03688, EC 4.2.1.68). Catalysed by L-fuconate dehydratase: EBN15_00630.
* Phylloquinone <=> Phylloquinol. Phylloquinone + NADH + H+ <=> Phylloquinol + NAD+ (R03816, EC 1.6.5.2). Catalysed by NAD(P)H dehydrogenase (quinone): EBN15_03600, EBN15_17575; NAD(P)H dehydrogenase (quinone): EBN15_01640.
* 3'-CMP <=> Cytidine. 3'-CMP + H2O <=> Cytidine + Orthophosphate (R02370, EC 3.1.3.6). Catalysed by 5'/3'-nucleotidase: surE.
* 2-Hydroxyglutarate <=> 2-Hydroxyglutaryl-CoA. Acetyl-CoA + 2-Hydroxyglutarate <=> Acetate + 2-Hydroxyglutaryl-CoA (R04000, EC 2.8.3.12). Catalysed by glutaconate CoA-transferase, subunit A: EBN15_01820; glutaconate CoA-transferase, subunit B: EBN15_01825.
* 3-Hydroxyisovaleryl-CoA <=> 3-Methylcrotonyl-CoA. 3-Hydroxyisovaleryl-CoA <=> 3-Methylcrotonyl-CoA + H2O (R04137, EC 4.2.1.17). Catalysed by 3-hydroxyacyl-CoA dehydrogenase / enoyl-CoA hydratase / 3-hydroxybutyryl-CoA epimerase: EBN15_05490.
* alpha-D-Galactosyl-(1->4)-beta-D-galactosyl-(1->4)-beta-D-glucosyl-(1<->1)-ceramide <=> Lactosylceramide. alpha-D-Galactosyl-(1->4)-beta-D-galactosyl-(1->4)-beta-D-glucosyl-(1<->1)-ceramide + H2O <=> D-Galactose + Lactosylceramide (R03618, EC 3.2.1.22). Catalysed by alpha-galactosidase: EBN15_09670.
* (2S,3S)-3-Hydroxy-2-methylbutanoyl-CoA <=> 2-Methylacetoacetyl-CoA. (2S,3S)-3-Hydroxy-2-methylbutanoyl-CoA + NAD+ <=> 2-Methylacetoacetyl-CoA + NADH + H+ (R04203, EC 1.1.1.35). Catalysed by 3-hydroxyacyl-CoA dehydrogenase / enoyl-CoA hydratase / 3-hydroxybutyryl-CoA epimerase: EBN15_05490.
* (2S,3S)-3-Hydroxy-2-methylbutanoyl-CoA <=> 2-Methylbut-2-enoyl-CoA. (2S,3S)-3-Hydroxy-2-methylbutanoyl-CoA <=> 2-Methylbut-2-enoyl-CoA + H2O (R04204, EC 4.2.1.17). Catalysed by 3-hydroxyacyl-CoA dehydrogenase / enoyl-CoA hydratase / 3-hydroxybutyryl-CoA epimerase: EBN15_05490.
* O-1-Alk-1-enyl-2-acyl-sn-glycero-3-phosphoethanolamine <=> 1-Alkenyl-2-acylglycerol. O-1-Alk-1-enyl-2-acyl-sn-glycero-3-phosphoethanolamine + H2O <=> 1-Alkenyl-2-acylglycerol + Ethanolamine phosphate (R07381, EC 3.1.4.3). Catalysed by phospholipase C: EBN15_13875.
* Se-Methyl-L-selenocysteine <=> Methaneselenol. Se-Methyl-L-selenocysteine + H2O <=> Pyruvate + Ammonia + Methaneselenol (R09366, EC 4.4.1.1). Catalysed by cystathionine gamma-lyase: EBN15_02370.
* L-Selenocysteine <=> L-Selenocystathionine. O-Phosphorylhomoserine + L-Selenocysteine <=> L-Selenocystathionine + Orthophosphate (R04944, EC 2.5.1.48). Catalysed by cystathionine gamma-synthase: EBN15_13230.
* Selenohomocysteine <=> L-Selenomethionine. Selenohomocysteine + 5-Methyltetrahydropteroyltri-L-glutamate <=> L-Selenomethionine + Tetrahydropteroyltri-L-glutamate (R09365, EC 2.1.1.13, 2.1.1.14). Catalysed by 5-methyltetrahydrofolate--homocysteine methyltransferase: EBN15_06605; 5-methyltetrahydropteroyltriglutamate--homocysteine methyltransferase: EBN15_01630.
* L-Selenomethionine <=> Methaneselenol. L-Selenomethionine + H2O <=> Methaneselenol + Ammonia + 2-Oxobutanoate (R04770, EC 4.4.1.1). Catalysed by cystathionine gamma-lyase: EBN15_02370.
* L-Selenomethionine <=> Selenomethionyl-tRNA(Met). ATP + L-Selenomethionine + tRNA(Met) <=> AMP + Diphosphate + Selenomethionyl-tRNA(Met) (R04773, EC 6.1.1.10). Catalysed by methionyl-tRNA synthetase: EBN15_05835.
* L-Selenocysteine <=> L-Selenocystathionine. O-Succinyl-L-homoserine + L-Selenocysteine <=> L-Selenocystathionine + Succinate (R04946, EC 2.5.1.48). Catalysed by cystathionine gamma-synthase: EBN15_13230.
* Guanosine 3'-phosphate <=> Guanosine. Guanosine 3'-phosphate + H2O <=> Guanosine + Orthophosphate (R02148, EC 3.1.3.6). Catalysed by 5'/3'-nucleotidase: surE.
* trans-3-Chloroallyl aldehyde <=> trans-3-Chloro-2-propene-1-ol. trans-3-Chloro-2-propene-1-ol + NAD+ <=> trans-3-Chloroallyl aldehyde + NADH + H+ (R05233, EC 1.1.1.1). Catalysed by S-(hydroxymethyl)glutathione dehydrogenase / alcohol dehydrogenase: EBN15_15740.
* cis-3-Chloroallyl aldehyde <=> cis-3-Chloro-2-propene-1-ol. cis-3-Chloro-2-propene-1-ol + NAD+ <=> cis-3-Chloroallyl aldehyde + NADH + H+ (R05234, EC 1.1.1.1). Catalysed by S-(hydroxymethyl)glutathione dehydrogenase / alcohol dehydrogenase: EBN15_15740.
* cis-2-Chloro-4-carboxymethylenebut-2-en-1,4-olide <=> 2-Chloromaleylacetate. cis-2-Chloro-4-carboxymethylenebut-2-en-1,4-olide + H2O <=> 2-Chloromaleylacetate (R05511, EC 3.1.1.45). Catalysed by carboxymethylenebutenolidase: EBN15_08470.
* D-Galactarate <=> 5-Dehydro-4-deoxy-D-glucarate. D-Galactarate <=> 5-Dehydro-4-deoxy-D-glucarate + H2O (R05608, EC 4.2.1.42). Catalysed by galactarate dehydratase: garD (EBN15_15060).
* L-Allothreonine <=> Glycine. L-Allothreonine <=> Glycine + Acetaldehyde (R06171, EC 4.1.2.48). Catalysed by threonine aldolase: EBN15_02220.
* 1-(1-Alkenyl)-sn-glycero-3-phosphoethanolamine <=> O-1-Alk-1-enyl-2-acyl-sn-glycero-3-phosphoethanolamine. O-1-Alk-1-enyl-2-acyl-sn-glycero-3-phosphoethanolamine + H2O <=> 1-(1-Alkenyl)-sn-glycero-3-phosphoethanolamine + Carboxylate (R07379, EC 3.1.1.4). Catalysed by phospholipase A1/A2: EBN15_06165.
* 4-Fluoromuconolactone <=> 2-Maleylacetate. 4-Fluoromuconolactone + H2O <=> 2-Maleylacetate + Hydrofluoric acid (R08121, EC 3.1.1.45). Catalysed by carboxymethylenebutenolidase: EBN15_08470.
* FADH2 <=> FAD. FADH2 + NAD+ <=> FAD + NADH + H+ (R09748, EC 1.5.1.36). Catalysed by flavin-dependent trigonelline monooxygenase, reductase component: EBN15_14945.
* Linamarin <=> Acetone cyanohydrin. Linamarin + H2O <=> Acetone cyanohydrin + beta-D-Glucose (R10040, EC 3.2.1.21). Catalysed by beta-glucosidase: EBN15_13435, EBN15_18135, EBN15_19620.
* 2-Dehydro-3-deoxy-L-fuconate <=> 2,4-Diketo-3-deoxy-L-fuconate. 2-Dehydro-3-deoxy-L-fuconate + NAD+ <=> 2,4-Diketo-3-deoxy-L-fuconate + NADH + H+ (R10690, EC 1.1.1.434). Catalysed by 2-dehydro-3-deoxy-L-fuconate 4-dehydrogenase: EBN15_00640.
* (S)-2-Aminobutanoate <=> 2-Oxobutanoate. (S)-2-Aminobutanoate + 2-Oxoglutarate <=> 2-Oxobutanoate + L-Glutamate (R10991, EC 2.6.1.42). Catalysed by branched-chain amino acid aminotransferase: EBN15_03565.
* (S)-2-Aminobutanoate <=> gamma-L-Glutamyl-L-2-aminobutyrate. ATP + L-Glutamate + (S)-2-Aminobutanoate <=> ADP + Orthophosphate + gamma-L-Glutamyl-L-2-aminobutyrate (R10993, EC 6.3.2.2). Catalysed by glutamate---cysteine ligase: EBN15_15765.
* gamma-L-Glutamyl-L-2-aminobutyrate <=> Ophthalmate. ATP + gamma-L-Glutamyl-L-2-aminobutyrate + Glycine <=> ADP + Orthophosphate + Ophthalmate (R10994, EC 6.3.2.3). Catalysed by glutathione synthase: gshB.
* H. pylori KDO2-lipid IVA <=> Stearoyl-KDO2-lipid IVA. Octadecanoyl-[acyl-carrier protein] + H. pylori KDO2-lipid IVA <=> Stearoyl-KDO2-lipid IVA + Acyl-carrier protein (R12193, EC 2.3.1.-). Catalysed by Kdo2-lipid IVA lauroyltransferase/acyltransferase: EBN15_15500, EBN15_17830.
* UDP-N-acetylmuramoyl-L-alanine <=> UDP-N-acetyl-alpha-D-muramoyl-L-alanyl-L-glutamate. ATP + UDP-N-acetylmuramoyl-L-alanine + L-Glutamate <=> ADP + Orthophosphate + UDP-N-acetyl-alpha-D-muramoyl-L-alanyl-L-glutamate (R12272, EC 6.3.2.53). Catalysed by UDP-N-acetylmuramoyl-L-alanine---L-glutamate ligase: EBN15_12515.
* UDP-N-acetyl-alpha-D-muramoyl-L-alanyl-L-glutamate <=> UDP-N-acetylmuramoyl-L-alanyl-D-glutamate. ATP + UDP-N-acetyl-alpha-D-muramoyl-L-alanyl-L-glutamate + H2O <=> AMP + Diphosphate + UDP-N-acetylmuramoyl-L-alanyl-D-glutamate (R12271, EC 5.1.1.23). Catalysed by UDP-N-acetyl-alpha-D-muramoyl-L-alanyl-L-glutamate epimerase: EBN15_12520.
* Daidzin <=> Daidzein. Daidzin + H2O <=> Daidzein + beta-D-Glucose (R13051, EC 3.2.1.21). Catalysed by beta-glucosidase: EBN15_13435, EBN15_18135, EBN15_19620.
* Acyl-[acyl-carrier protein] + Malonyl-[acyl-carrier protein] <=> 3-Oxoacyl-[acyl-carrier protein] + CO2 + Acyl-carrier protein (R02768, EC 2.3.1.179, 2.3.1.41). Catalysed by 3-oxoacyl-[acyl-carrier-protein] synthase I: EBN15_01305, EBN15_02280; 3-oxoacyl-[acyl-carrier-protein] synthase II: fabF.

Other genes on the map:
* cydX (EBN15_10620): cytochrome bd-I oxidase subunit CydX [K00424; EC 7.1.1.7]
* EBN15_05800: acyl-CoA desaturase [K00507; EC 1.14.19.1]
* EBN15_17320: F0F1 ATP synthase subunit C [K02110]
* EBN15_17305: F0F1 ATP synthase subunit alpha [K02111; EC 7.1.2.2, 7.2.2.1]
* atpD (EBN15_17295): F0F1 ATP synthase subunit beta [K02112; EC 7.1.2.2, 7.2.2.1]
* EBN15_18215: cytochrome c oxidase assembly protein [K02258]
* ctaD (EBN15_18225): cytochrome c oxidase subunit I [K02274; EC 7.1.1.9]
* coxB (EBN15_18230): cytochrome c oxidase subunit II [K02275; EC 7.1.1.9]
* EBN15_18210: cytochrome c oxidase subunit 3 [K02276; EC 7.1.1.9]
* cyoC (EBN15_05095): cytochrome o ubiquinol oxidase subunit III [K02299]
* cyoD (EBN15_05100): cytochrome o ubiquinol oxidase subunit IV [K02300]
* EBN15_17865: O-antigen ligase family protein [K02847; EC 2.4.99.26]
* EBN15_02950: penicillin-binding protein 2 [K03587; EC 3.4.16.4]
* EBN15_13265: monofunctional biosynthetic peptidoglycan transglycosylase [K03814; EC 2.4.99.28]
* EBN15_01815: aromatic ring-hydroxylating dioxygenase subunit alpha [K03862; EC 1.14.13.82]
* EBN15_17980: NAD(P)/FAD-dependent oxidoreductase [K03885; EC 1.6.5.9]
* mrcB (EBN15_13635): penicillin-binding protein 1B [K05365; EC 2.4.99.28, 3.4.16.4]
* EBN15_15025: penicillin-binding protein 1A [K05366; EC 2.4.99.28, 3.4.16.4]
* mrdA (EBN15_16155): penicillin-binding protein 2 [K05515; EC 3.4.16.4]
* EBN15_16125: D-alanyl-D-alanine carboxypeptidase [K07258; EC 3.4.16.4]
* EBN15_04970: D-alanyl-D-alanine carboxypeptidase family protein [K07260; EC 3.4.17.14]
* EBN15_14505: hypothetical protein [K07260; EC 3.4.17.14]
* EBN15_06590: AGE family epimerase/isomerase [K29027; EC 5.3.1.7]
* EBN15_00625: L-rhamnose mutarotase [K29028; EC 5.1.3.29]

Name of this pathway: Metabolic pathways - Xanthomonas cucurbitae
KEGG pathway xcz01100

Modules complete in this genome:
* Valine/isoleucine biosynthesis, pyruvate => valine / 2-oxobutanoate => isoleucine (M00019)
* Shikimate pathway, phosphoenolpyruvate + erythrose-4P => chorismate (M00022)
* Tryptophan biosynthesis, chorismate => tryptophan (M00023)
* Phenylalanine biosynthesis, chorismate => phenylpyruvate => phenylalanine (M00024)
* Tyrosine biosynthesis, chorismate => HPP => tyrosine (M00025)
* Riboflavin biosynthesis, plants and bacteria, GTP => riboflavin/FMN/FAD (M00125)
* Tetrahydrofolate biosynthesis, GTP => THF (M00126)
* Histidine biosynthesis, PRPP => histidine (M00026)
* Ornithine biosynthesis, glutamate => ornithine (M00028)
* Methionine degradation (M00035)
* De novo purine biosynthesis, PRPP + glutamine => IMP (M00048)
* Adenine ribonucleotide biosynthesis, IMP => ADP,ATP (M00049)
* Guanine ribonucleotide biosynthesis, IMP => GDP,GTP (M00050)
* Pyrimidine ribonucleotide biosynthesis, UMP => UDP/UTP,CDP/CTP (M00052)
* Deoxyribonucleotide biosynthesis, ADP/GDP/CDP/UDP => dATP/dGTP/dCTP/dUTP (M00053)
* Methionine salvage pathway (M00034)
* Leucine degradation, leucine => acetoacetate + acetyl-CoA (M00036)
* beta-Oxidation, acyl-CoA synthesis (M00086)
* Glucuronate degradation, glucuronate => pyruvate + glyceraldehyde-3P (M00061)
* CMP-KDO biosynthesis, ribulose-5P => CMP-KDO (M00063)
* Cytochrome bd ubiquinol oxidase (M00153)
* Cysteine biosynthesis, homocysteine + serine => cysteine (M00338)
* Tyrosine degradation, tyrosine => homogentisate (M00044)
* Histidine degradation, histidine => N-formiminoglutamate => glutamate (M00045)
* NADH:quinone oxidoreductase, prokaryotes (M00144)
* Succinate dehydrogenase, prokaryotes (M00149)
* Citrate cycle, first carbon oxidation, oxaloacetate => 2-oxoglutarate (M00010)
* Citrate cycle, second carbon oxidation, 2-oxoglutarate => oxaloacetate (M00011)
* Glyoxylate cycle (M00012)
* Glycolysis, core module involving three-carbon compounds (M00002)
* PRPP biosynthesis, ribose-5P => PRPP (M00005)
* Pentose phosphate pathway, oxidative phase, glucose-6P => ribulose-5P (M00006)
* Glutathione biosynthesis, glutamate => glutathione (M00118)
* Pentose phosphate pathway, non-oxidative phase, fructose-6P => ribose-5P (M00007)
* Entner-Doudoroff pathway, glucose-6P => glyceraldehyde-3P + pyruvate (M00008)
* Citrate cycle (TCA cycle, Krebs cycle) (M00009)
* Proline biosynthesis, glutamate => proline (M00015)
* Lysine biosynthesis, succinyl-DAP pathway, aspartate => lysine (M00016)
* Threonine biosynthesis, aspartate => homoserine => threonine (M00018)
* Coenzyme A biosynthesis, pantothenate => CoA (M00120)
* Heme biosynthesis, plants and bacteria, glutamate => heme (M00121)
* Biotin biosynthesis, pimeloyl-ACP/CoA => biotin (M00123)
* Assimilatory sulfate reduction, sulfate => H2S (M00176)
* Cytochrome c oxidase, prokaryotes (M00155)
* UDP-Glc biosynthesis, Glc => UDP-Glc (M00549)
* Galactonate degradation, De Ley-Doudoroff pathway, galactonate => glycerate-3P (M00552)
* Betaine biosynthesis, choline => betaine (M00555)
* Glycine cleavage system (M00621)
* Cytochrome o ubiquinol oxidase (M00417)
* Isoleucine biosynthesis, threonine => 2-oxobutanoate => isoleucine (M00570)
* F-type ATPase, prokaryotes and chloroplasts (M00157)
* Leucine biosynthesis, 2-oxoisovalerate => 2-oxoisocaproate (M00432)
* Fatty acid biosynthesis, initiation (M00082)
* Fatty acid biosynthesis, elongation (M00083)
* CAM (Crassulacean acid metabolism), dark (M00168)
* Pyruvate oxidation, pyruvate => acetyl-CoA (M00307)
* beta-Oxidation (M00087)
* Phosphatidylethanolamine (PE) biosynthesis, PA => PS => PE (M00093)
* Siroheme biosynthesis, glutamyl-tRNA => siroheme (M00846)
* dTDP-L-Rha biosynthesis, Glc-1P => dTDP-L-Rha (M00793)
* Arginine biosynthesis, glutamate => acetylcitrulline => arginine (M00845)
* Lipoic acid biosynthesis, plants and bacteria, octanoyl-ACP => dihydrolipoyl-E2/H (M00881)
* Molybdenum cofactor biosynthesis, GTP => molybdenum cofactor (M00880)
* Pyrimidine deoxyribonucleotide biosynthesis, UDP => dTTP (M00938)
* Proline degradation, proline => glutamate (M00970)
* UDP-GlcNAc biosynthesis, prokaryotes, Fru-6P => UDP-GlcNAc (M00909)
* Adenine ribonucleotide degradation, AMP => Urate (M00958)
* PreQ1 biosynthesis, GTP => 7-Aminomethyl-7-deazaguanine (M00988)
* UDP-GlcA/GalA biosynthesis, UDP-Glc => UDP-GlcA => UDP-GalA (M00999)
* UDP-MurNAc biosynthesis, anhMurNAc => UDP-MurNAc (M00996)
* Methylcitrate cycle (M00982)
* GDP-Man biosynthesis, Fru-6P => GDP-Man (M01000)
* GDP-6-deoxy-Tal biosynthesis, GDP-Man => GDP-6-deoxy-Tal (M01019)

Related pathways:
* Glycolysis / Gluconeogenesis; Citrate cycle (TCA cycle); Pentose phosphate pathway; Pentose and glucuronate interconversions; Fructose and mannose metabolism; Galactose metabolism; Ascorbate and aldarate metabolism; Fatty acid biosynthesis; Fatty acid degradation; Ubiquinone and other terpenoid-quinone biosynthesis; Oxidative phosphorylation; Arginine biosynthesis; Purine metabolism; Pyrimidine metabolism; Alanine, aspartate and glutamate metabolism; Glycine, serine and threonine metabolism; Monobactam biosynthesis; Cysteine and methionine metabolism; Valine, leucine and isoleucine degradation; Valine, leucine and isoleucine biosynthesis; Lysine biosynthesis; Lysine degradation; Penicillin and cephalosporin biosynthesis; Arginine and proline metabolism; Carbapenem biosynthesis; Histidine metabolism; Tyrosine metabolism; Phenylalanine metabolism; Chlorocyclohexane and chlorobenzene degradation; Benzoate degradation; Fluorobenzoate degradation; Tryptophan metabolism; Phenylalanine, tyrosine and tryptophan biosynthesis; Novobiocin biosynthesis; beta-Alanine metabolism; Taurine and hypotaurine metabolism; Selenocompound metabolism; Cyanoamino acid metabolism; D-Amino acid metabolism; Glutathione metabolism; Starch and sucrose metabolism; Other glycan degradation; Amino sugar and nucleotide sugar metabolism; Streptomycin biosynthesis; Polyketide sugar unit biosynthesis; Acarbose and validamycin biosynthesis; Lipopolysaccharide biosynthesis; O-Antigen nucleotide sugar biosynthesis; Exopolysaccharide biosynthesis; Peptidoglycan biosynthesis; Teichoic acid biosynthesis; Glycerolipid metabolism; Inositol phosphate metabolism; Glycerophospholipid metabolism; Ether lipid metabolism; alpha-Linolenic acid metabolism; Sphingolipid metabolism; Pyruvate metabolism; Xylene degradation; Toluene degradation; Chloroalkane and chloroalkene degradation; Naphthalene degradation; Aminobenzoate degradation; Glyoxylate and dicarboxylate metabolism; Nitrotoluene degradation; Propanoate metabolism; Styrene degradation; Butanoate metabolism; C5-Branched dibasic acid metabolism; One carbon pool by folate; Methane metabolism; Carbon fixation by Calvin cycle; Other carbon fixation pathways; Thiamine metabolism; Riboflavin metabolism; Vitamin B6 metabolism; Nicotinate and nicotinamide metabolism; Pantothenate and CoA biosynthesis; Biotin metabolism; Lipoic acid metabolism; Folate biosynthesis; Porphyrin metabolism; Terpenoid backbone biosynthesis; Pinene, camphor and geraniol degradation; Nitrogen metabolism; Sulfur metabolism; Caprolactam degradation; Degradation of flavonoids; Biosynthesis of various alkaloids; Biosynthesis of various plant secondary metabolites; Biosynthesis of unsaturated fatty acids; Biosynthesis of siderophore group nonribosomal peptides
